KBase model GCF_000014285.1: Inorganic Ion Transport and Metabolism
Organism: Granulibacter bethesdensis CGDNIH1
14 reactions and 18 genes.
The model file names no subsystems; reactions are grouped by the subsystem or pathway that their identifiers have in BiGG, VMH, KEGG or MetaCyc, so a group may be only a fragment of its pathway.

1. nitrite transport in via proton symport, reversible
   H+ [extracellular space] + Nitrite [extracellular space] ⇌ H+ [cytosol] + Nitrite [cytosol]
   Genes: GBCGDNIH1_RS08715

2. Cadmium-translocating P-type ATPase, EC 3.6.3.3, 3.6.3.46, 3.A.3.-.-
   H2O [cytosol] + ATP [cytosol] + Cd2+ [cytosol] → ADP [cytosol] + Phosphate [cytosol] + H+ [cytosol] + Cd2+ [extracellular space]
   Genes: GBCGDNIH1_RS10560

3. FMNH2-dependent monooxygenase (sulfoacetate)
   O2 + FMNH2 + Sulfoacetate → H2O + Glyoxalate + FMN + H+ + Sulfite  (cytosol)
   Genes: GBCGDNIH1_RS01300

4. iron (II) transport via ABC system
   H2O [cytosol] + ATP [cytosol] + Fe2+ [extracellular space] → ADP [cytosol] + Phosphate [cytosol] + H+ [cytosol] + Fe2+ [cytosol]
   Genes: GBCGDNIH1_RS08195

5. phosphate-transporting ATPase, EC 3.6.3.27, 3.A.1.7.-, 7.3.2.1
   H2O [cytosol] + ATP [cytosol] + Phosphate [extracellular space] ⇌ ADP [cytosol] + 2 Phosphate [cytosol] + H+ [cytosol]
   Genes: GBCGDNIH1_RS04660 and GBCGDNIH1_RS04665 and GBCGDNIH1_RS04675 and GBCGDNIH1_RS04670

6. zinc transport via ABC system, EC 3.A.1.15.-, 7.2.2.s
   H2O [cytosol] + ATP [cytosol] + Zn2+ [extracellular space] → ADP [cytosol] + Phosphate [cytosol] + Zn2+ [cytosol] + H+ [cytosol]
   Genes: GBCGDNIH1_RS06200 and GBCGDNIH1_RS06190 and GBCGDNIH1_RS06195

7. K(+)-importing ATPase, EC 3.6.3.10, 3.6.3.12, 7.2.2.d
   H2O [cytosol] + ATP [cytosol] + K+ [extracellular space] → ADP [cytosol] + Phosphate [cytosol] + H+ [cytosol] + K+ [cytosol]
   Genes: GBCGDNIH1_RS00920 or GBCGDNIH1_RS00915 or GBCGDNIH1_RS00925

8. FMN-dependent monooxygenase (taurine), EC 1.14.14.5
   O2 + Taurine + FMNH2 → H2O + FMN + H+ + Sulfite + Aminoacetaldehyde  (cytosol)
   Genes: GBCGDNIH1_RS01300

9. sulfate-transporting ATPase, EC 3.6.3.25
   H2O [cytosol] + ATP [cytosol] + Sulfate [extracellular space] → ADP [cytosol] + Phosphate [cytosol] + Sulfate [cytosol] + H+ [cytosol]
   Genes: GBCGDNIH1_RS09600 and GBCGDNIH1_RS09595 and GBCGDNIH1_RS09590 and GBCGDNIH1_RS09585

10. ATP phosphohydrolase (ferric-ion-transporting), EC 3.6.3.30, 7.2.2.e
   H2O [cytosol] + ATP [cytosol] + fe3 [extracellular space] → ADP [cytosol] + Phosphate [cytosol] + H+ [cytosol] + fe3 [cytosol]

11. Mercury (Hg+2) ABC transporter
   H2O [cytosol] + ATP [cytosol] + Hg2+ [cytosol] → ADP [cytosol] + Phosphate [cytosol] + H+ [cytosol] + Hg2+ [extracellular space]
   Genes: GBCGDNIH1_RS10560

12. FMNH2-dependent monooxygenase (ethanesulfonate)
   O2 + FMNH2 + ethanesulfonate → H2O + FMN + H+ + Acetaldehyde + Sulfite  (cytosol)
   Genes: GBCGDNIH1_RS01300

13. thiosulfate transport via ABC system, EC 3.6.3.25, 7.3.2.d
   H2O [cytosol] + ATP [cytosol] + H2S2O3 [extracellular space] → ADP [cytosol] + Phosphate [cytosol] + H+ [cytosol] + H2S2O3 [cytosol]
   Genes: GBCGDNIH1_RS09585 or GBCGDNIH1_RS09600

14. FMNH2-dependent monooxygenase, EC 1.14.14.5
   O2 + FMNH2 + Isethionate → H2O + FMN + H+ + Sulfite + Glycolaldehyde  (cytosol)
   Genes: GBCGDNIH1_RS01300